ecModel_batch (SysBioChalmers/EnzymeConstrained_humanModels): Propanoate metabolism
Organism: Homo sapiens
102 reactions and 36 genes.

- 2-oxobutyrate [mitochondria] + CoA [mitochondria] + NAD+ [mitochondria] + 4.8393e-07 prot_P09622 [extracellular] + 4.8393e-07 prot_P11182 [extracellular] + 4.8393e-07 prot_P12694 [extracellular] + 4.8393e-07 prot_P21953 [extracellular] => CO2 [mitochondria] + NADH [mitochondria] + propanoyl-CoA [mitochondria]. (No1), encoded by BCKDHB and DLD and DBT and BCKDHA.
- FAD + propanoyl-CoA => pmet_HMR_3212 in the mitochondria. (arm), encoded by ACAD10 or ACADM or ACADS or ACAD8 or ACAD9 or ACADSB or ACAD11.
- pmet_HMR_3212 [mitochondria] + 2.8637e-08 prot_Q6JQN1 [extracellular] => acrylyl-CoA [mitochondria] + FADH2 [mitochondria]. (No1), encoded by ACAD10.
- acrylyl-CoA + FADH2 => pmet_HMR_3212_REV in the mitochondria. (reversible) (arm), encoded by ACAD10 or ACADM or ACADS or ACAD8 or ACAD9 or ACADSB or ACAD11.
- 2.8637e-08 prot_Q6JQN1 [extracellular] + pmet_HMR_3212_REV [mitochondria] => FAD [mitochondria] + propanoyl-CoA [mitochondria]. (reversible) (No1), encoded by ACAD10.
- AMP + PPi + propanoyl-CoA => pmet_HMR_3797 in the mitochondria. (arm), encoded by ACSS3 or ACSS2 or ACSS1.
- 2.9551e-08 prot_Q9H6R3 [extracellular] + pmet_HMR_3797 [mitochondria] => ATP [mitochondria] + CoA [mitochondria] + propanoate [mitochondria]. (No1), encoded by ACSS3.
- ATP + H+ + propanoate => pmet_HMR_4460 in the mitochondria. (arm), encoded by ACSS3 or ACSS2 or ACSS1.
- 2.7612e-06 prot_Q9H6R3 [extracellular] + pmet_HMR_4460 [mitochondria] => PPi [mitochondria] + propinol adenylate [mitochondria]. (No1), encoded by ACSS3.
- PPi + propinol adenylate => pmet_HMR_4460_REV in the mitochondria. (reversible) (arm), encoded by ACSS3 or ACSS2 or ACSS1.
- 2.9551e-08 prot_Q9H6R3 [extracellular] + pmet_HMR_4460_REV [mitochondria] => ATP [mitochondria] + H+ [mitochondria] + propanoate [mitochondria]. (reversible) (No1), encoded by ACSS3.
- ATP + CoA + propanoate => pmet_HMR_3797_REV in the mitochondria. (reversible) (arm), encoded by ACSS3 or ACSS2 or ACSS1.
- 1.917e-06 prot_Q9H6R3 [extracellular] + pmet_HMR_3797_REV [mitochondria] => AMP [mitochondria] + PPi [mitochondria] + propanoyl-CoA [mitochondria]. (reversible) (No1), encoded by ACSS3.
- 2 propanoyl-CoA [mitochondria] + 3.0864e-07 prot_P24752 [extracellular] => CoA [mitochondria] + 2-Methyl-3-Oxo-Valeryl Coenzyme A [mitochondria]. Formation of 2-Methyl-3-Oxo-Valeryl Coa (No1), encoded by ACAT1.
- CoA [mitochondria] + 2-Methyl-3-Oxo-Valeryl Coenzyme A [mitochondria] + 9.4162e-06 prot_P24752 [extracellular] => 2 propanoyl-CoA [mitochondria]. Formation of 2-Methyl-3-Oxo-Valeryl Coa (reversible) (No1), encoded by ACAT1.
- 1.917e-06 prot_Q9NR19 [extracellular] + pmet_HMR_3797_REV [mitochondria] => AMP [mitochondria] + PPi [mitochondria] + propanoyl-CoA [mitochondria]. (reversible) (No2), encoded by ACSS2.
- 1.917e-06 prot_Q9NUB1 [extracellular] + pmet_HMR_3797_REV [mitochondria] => AMP [mitochondria] + PPi [mitochondria] + propanoyl-CoA [mitochondria]. (reversible) (No3), encoded by ACSS1.
- 2.9551e-08 prot_Q9NR19 [extracellular] + pmet_HMR_4460_REV [mitochondria] => ATP [mitochondria] + H+ [mitochondria] + propanoate [mitochondria]. (reversible) (No2), encoded by ACSS2.
- 2.9551e-08 prot_Q9NUB1 [extracellular] + pmet_HMR_4460_REV [mitochondria] => ATP [mitochondria] + H+ [mitochondria] + propanoate [mitochondria]. (reversible) (No3), encoded by ACSS1.
- 2.7612e-06 prot_Q9NR19 [extracellular] + pmet_HMR_4460 [mitochondria] => PPi [mitochondria] + propinol adenylate [mitochondria]. (No2), encoded by ACSS2.
- 2.7612e-06 prot_Q9NUB1 [extracellular] + pmet_HMR_4460 [mitochondria] => PPi [mitochondria] + propinol adenylate [mitochondria]. (No3), encoded by ACSS1.
- 2.9551e-08 prot_Q9NR19 [extracellular] + pmet_HMR_3797 [mitochondria] => ATP [mitochondria] + CoA [mitochondria] + propanoate [mitochondria]. (No2), encoded by ACSS2.
- 2.9551e-08 prot_Q9NUB1 [extracellular] + pmet_HMR_3797 [mitochondria] => ATP [mitochondria] + CoA [mitochondria] + propanoate [mitochondria]. (No3), encoded by ACSS1.
- 1.4468e-05 prot_P11310 [extracellular] + pmet_HMR_3212_REV [mitochondria] => FAD [mitochondria] + propanoyl-CoA [mitochondria]. (reversible) (No2), encoded by ACADM.
- 6.825e-06 prot_P16219 [extracellular] + pmet_HMR_3212_REV [mitochondria] => FAD [mitochondria] + propanoyl-CoA [mitochondria]. (reversible) (No3), encoded by ACADS.
- 2.8637e-08 prot_Q9UKU7 [extracellular] + pmet_HMR_3212_REV [mitochondria] => FAD [mitochondria] + propanoyl-CoA [mitochondria]. (reversible) (No4), encoded by ACAD8.
- 2.8637e-08 prot_Q9H845 [extracellular] + pmet_HMR_3212_REV [mitochondria] => FAD [mitochondria] + propanoyl-CoA [mitochondria]. (reversible) (No5), encoded by ACAD9.
- 6.825e-06 prot_P45954 [extracellular] + pmet_HMR_3212_REV [mitochondria] => FAD [mitochondria] + propanoyl-CoA [mitochondria]. (reversible) (No6), encoded by ACADSB.
- 2.8637e-08 prot_Q709F0 [extracellular] + pmet_HMR_3212_REV [mitochondria] => FAD [mitochondria] + propanoyl-CoA [mitochondria]. (reversible) (No7), encoded by ACAD11.
- pmet_HMR_3212 [mitochondria] + 1.4468e-05 prot_P11310 [extracellular] => acrylyl-CoA [mitochondria] + FADH2 [mitochondria]. (No2), encoded by ACADM.
- pmet_HMR_3212 [mitochondria] + 6.825e-06 prot_P16219 [extracellular] => acrylyl-CoA [mitochondria] + FADH2 [mitochondria]. (No3), encoded by ACADS.
- pmet_HMR_3212 [mitochondria] + 2.8637e-08 prot_Q9UKU7 [extracellular] => acrylyl-CoA [mitochondria] + FADH2 [mitochondria]. (No4), encoded by ACAD8.
- pmet_HMR_3212 [mitochondria] + 2.8637e-08 prot_Q9H845 [extracellular] => acrylyl-CoA [mitochondria] + FADH2 [mitochondria]. (No5), encoded by ACAD9.
- pmet_HMR_3212 [mitochondria] + 6.825e-06 prot_P45954 [extracellular] => acrylyl-CoA [mitochondria] + FADH2 [mitochondria]. (No6), encoded by ACADSB.
- pmet_HMR_3212 [mitochondria] + 2.8637e-08 prot_Q709F0 [extracellular] => acrylyl-CoA [mitochondria] + FADH2 [mitochondria]. (No7), encoded by ACAD11.
- H+ [cytosol] + malonyl-CoA [cytosol] + 2.0576e-06 prot_O95822 [extracellular] => acetyl-CoA [cytosol] + CO2 [cytosol]. (No1), encoded by MLYCD.
- H+ [mitochondria] + malonyl-CoA [mitochondria] + 2.0576e-06 prot_O95822 [extracellular] => acetyl-CoA [mitochondria] + CO2 [mitochondria]. (No1), encoded by MLYCD.
- H+ [peroxisome] + malonyl-CoA [peroxisome] + 2.0576e-06 prot_O95822 [extracellular] => acetyl-CoA [peroxisome] + CO2 [peroxisome]. (No1), encoded by MLYCD.
- AMP + PPi + propanoyl-CoA => pmet_HMR_0153 in the cytosol. (arm), encoded by ACSS3 or ACSS2 or ACSS1.
- 2.9551e-08 prot_Q9H6R3 [extracellular] + pmet_HMR_0153 [cytosol] => ATP [cytosol] + CoA [cytosol] + propanoate [cytosol]. (No1), encoded by ACSS3.
- ATP + H+ + propanoate => pmet_HMR_4459 in the cytosol. (arm), encoded by ACSS3 or ACSS2 or ACSS1.
- 2.7612e-06 prot_Q9H6R3 [extracellular] + pmet_HMR_4459 [cytosol] => PPi [cytosol] + propinol adenylate [cytosol]. (No1), encoded by ACSS3.
- CoA + propinol adenylate => pmet_HMR_4331_REV in the cytosol. (reversible) (arm), encoded by ACSS3 or ACSS2 or ACSS1.
- 1.917e-06 prot_Q9H6R3 [extracellular] + pmet_HMR_4331_REV [cytosol] => AMP [cytosol] + H+ [cytosol] + propanoyl-CoA [cytosol]. (reversible) (No1), encoded by ACSS3.
- AMP + H+ + propanoyl-CoA => pmet_HMR_4331 in the cytosol. (arm), encoded by ACSS3 or ACSS2 or ACSS1.
- 2.9551e-08 prot_Q9H6R3 [extracellular] + pmet_HMR_4331 [cytosol] => CoA [cytosol] + propinol adenylate [cytosol]. (No1), encoded by ACSS3.
- PPi + propinol adenylate => pmet_HMR_4459_REV in the cytosol. (reversible) (arm), encoded by ACSS3 or ACSS2 or ACSS1.
- 2.9551e-08 prot_Q9H6R3 [extracellular] + pmet_HMR_4459_REV [cytosol] => ATP [cytosol] + H+ [cytosol] + propanoate [cytosol]. (reversible) (No1), encoded by ACSS3.
- ATP [cytosol] + CoA [cytosol] + propanoate [cytosol] + 1.917e-06 prot_Q9NR19 [extracellular] => ADP [cytosol] + Pi [cytosol] + propanoyl-CoA [cytosol]. Acetate Coenzyme A Ligase (ADP-Forming) (No1), encoded by ACSS2.
- ATP + CoA + propanoate => pmet_HMR_0153_REV in the cytosol. (reversible) (arm), encoded by ACSS3 or ACSS2 or ACSS1.
- 1.917e-06 prot_Q9H6R3 [extracellular] + pmet_HMR_0153_REV [cytosol] => AMP [cytosol] + PPi [cytosol] + propanoyl-CoA [cytosol]. (reversible) (No1), encoded by ACSS3.
- 1.917e-06 prot_Q9NR19 [extracellular] + pmet_HMR_0153_REV [cytosol] => AMP [cytosol] + PPi [cytosol] + propanoyl-CoA [cytosol]. (reversible) (No2), encoded by ACSS2.
- 1.917e-06 prot_Q9NUB1 [extracellular] + pmet_HMR_0153_REV [cytosol] => AMP [cytosol] + PPi [cytosol] + propanoyl-CoA [cytosol]. (reversible) (No3), encoded by ACSS1.
- 2.9551e-08 prot_Q9NR19 [extracellular] + pmet_HMR_4459_REV [cytosol] => ATP [cytosol] + H+ [cytosol] + propanoate [cytosol]. (reversible) (No2), encoded by ACSS2.
- 2.9551e-08 prot_Q9NUB1 [extracellular] + pmet_HMR_4459_REV [cytosol] => ATP [cytosol] + H+ [cytosol] + propanoate [cytosol]. (reversible) (No3), encoded by ACSS1.
- 2.9551e-08 prot_Q9NR19 [extracellular] + pmet_HMR_4331 [cytosol] => CoA [cytosol] + propinol adenylate [cytosol]. (No2), encoded by ACSS2.
- 2.9551e-08 prot_Q9NUB1 [extracellular] + pmet_HMR_4331 [cytosol] => CoA [cytosol] + propinol adenylate [cytosol]. (No3), encoded by ACSS1.
- 1.917e-06 prot_Q9NR19 [extracellular] + pmet_HMR_4331_REV [cytosol] => AMP [cytosol] + H+ [cytosol] + propanoyl-CoA [cytosol]. (reversible) (No2), encoded by ACSS2.
- 1.917e-06 prot_Q9NUB1 [extracellular] + pmet_HMR_4331_REV [cytosol] => AMP [cytosol] + H+ [cytosol] + propanoyl-CoA [cytosol]. (reversible) (No3), encoded by ACSS1.
- 2.7612e-06 prot_Q9NR19 [extracellular] + pmet_HMR_4459 [cytosol] => PPi [cytosol] + propinol adenylate [cytosol]. (No2), encoded by ACSS2.
- 2.7612e-06 prot_Q9NUB1 [extracellular] + pmet_HMR_4459 [cytosol] => PPi [cytosol] + propinol adenylate [cytosol]. (No3), encoded by ACSS1.
- 2.9551e-08 prot_Q9NR19 [extracellular] + pmet_HMR_0153 [cytosol] => ATP [cytosol] + CoA [cytosol] + propanoate [cytosol]. (No2), encoded by ACSS2.
- 2.9551e-08 prot_Q9NUB1 [extracellular] + pmet_HMR_0153 [cytosol] => ATP [cytosol] + CoA [cytosol] + propanoate [cytosol]. (No3), encoded by ACSS1.
- 3-oxopropanoate [mitochondria] + CoA [mitochondria] + NAD+ [mitochondria] + 2.2046e-05 prot_Q02252 [extracellular] => acetyl-CoA [mitochondria] + CO2 [mitochondria] + NADH [mitochondria]. (No1), encoded by ALDH6A1.
- hydracrylate [mitochondria] + NAD+ [mitochondria] + 7.8006e-07 prot_Q15392 [extracellular] => 3-oxopropanoate [mitochondria] + H+ [mitochondria] + NADH [mitochondria]. (No1), encoded by DHCR24.
- 3-hydroxypropionyl-CoA [mitochondria] + H2O [mitochondria] + 9.838e-07 prot_Q6NVY1 [extracellular] => CoA [mitochondria] + H+ [mitochondria] + hydracrylate [mitochondria]. (No1), encoded by HIBCH.
- 3-hydroxypropionyl-CoA + NADP+ => pmet_HMR_9804 in the mitochondria. (arm), encoded by HSD17B14 or HSD3B7 or DHRS2 or HTATIP2 or RDH10 or CBR4 or CTBP1 or RDH13 or BDH2 or HSD11B1L or WWOX or AKR1C1 or ADH5 or AKR1B10 or HSD17B11 or HSD17B8 or RDH14.
- pmet_HMR_9804 [mitochondria] + 1.1067e-06 prot_Q9BPX1 [extracellular] => H+ [mitochondria] + NADPH [mitochondria] + 3-oxopropionyl-CoA [mitochondria]. (No1), encoded by HSD17B14.
- H+ + NADPH + 3-oxopropionyl-CoA => pmet_HMR_9804_REV in the mitochondria. (reversible) (arm), encoded by HSD17B14 or HSD3B7 or DHRS2 or HTATIP2 or RDH10 or CBR4 or CTBP1 or RDH13 or BDH2 or HSD11B1L or WWOX or AKR1C1 or ADH5 or AKR1B10 or HSD17B11 or HSD17B8 or RDH14.
- 1.5518e-06 prot_Q9BPX1 [extracellular] + pmet_HMR_9804_REV [mitochondria] => 3-hydroxypropionyl-CoA [mitochondria] + NADP+ [mitochondria]. (reversible) (No1), encoded by HSD17B14.
- 0.0015753 prot_Q9H2F3 [extracellular] + pmet_HMR_9804_REV [mitochondria] => 3-hydroxypropionyl-CoA [mitochondria] + NADP+ [mitochondria]. (reversible) (No2), encoded by HSD3B7.
- 1.5518e-06 prot_Q13268 [extracellular] + pmet_HMR_9804_REV [mitochondria] => 3-hydroxypropionyl-CoA [mitochondria] + NADP+ [mitochondria]. (reversible) (No3), encoded by DHRS2.
- 1.5518e-06 prot_Q9BUP3 [extracellular] + pmet_HMR_9804_REV [mitochondria] => 3-hydroxypropionyl-CoA [mitochondria] + NADP+ [mitochondria]. (reversible) (No4), encoded by HTATIP2.
- 0.50505 prot_Q8IZV5 [extracellular] + pmet_HMR_9804_REV [mitochondria] => 3-hydroxypropionyl-CoA [mitochondria] + NADP+ [mitochondria]. (reversible) (No5), encoded by RDH10.
- 1.5518e-06 prot_Q8N4T8 [extracellular] + pmet_HMR_9804_REV [mitochondria] => 3-hydroxypropionyl-CoA [mitochondria] + NADP+ [mitochondria]. (reversible) (No6), encoded by CBR4.
- 1.5518e-06 prot_Q13363 [extracellular] + pmet_HMR_9804_REV [mitochondria] => 3-hydroxypropionyl-CoA [mitochondria] + NADP+ [mitochondria]. (reversible) (No7), encoded by CTBP1.
- 1.5518e-06 prot_Q8NBN7 [extracellular] + pmet_HMR_9804_REV [mitochondria] => 3-hydroxypropionyl-CoA [mitochondria] + NADP+ [mitochondria]. (reversible) (No8), encoded by RDH13.
- 0.00054825 prot_Q9BUT1 [extracellular] + pmet_HMR_9804_REV [mitochondria] => 3-hydroxypropionyl-CoA [mitochondria] + NADP+ [mitochondria]. (reversible) (No9), encoded by BDH2.
- 1.5518e-06 prot_Q7Z5J1 [extracellular] + pmet_HMR_9804_REV [mitochondria] => 3-hydroxypropionyl-CoA [mitochondria] + NADP+ [mitochondria]. (reversible) (No10), encoded by HSD11B1L.
- 1.5518e-06 prot_Q9NZC7 [extracellular] + pmet_HMR_9804_REV [mitochondria] => 3-hydroxypropionyl-CoA [mitochondria] + NADP+ [mitochondria]. (reversible) (No11), encoded by WWOX.
- 0.00019425 prot_Q04828 [extracellular] + pmet_HMR_9804_REV [mitochondria] => 3-hydroxypropionyl-CoA [mitochondria] + NADP+ [mitochondria]. (reversible) (No12), encoded by AKR1C1.
- 5.7774e-08 prot_P11766 [extracellular] + pmet_HMR_9804_REV [mitochondria] => 3-hydroxypropionyl-CoA [mitochondria] + NADP+ [mitochondria]. (reversible) (No13), encoded by ADH5.
- 1.5518e-06 prot_O60218 [extracellular] + pmet_HMR_9804_REV [mitochondria] => 3-hydroxypropionyl-CoA [mitochondria] + NADP+ [mitochondria]. (reversible) (No14), encoded by AKR1B10.
- 4.7893e-05 prot_Q8NBQ5 [extracellular] + pmet_HMR_9804_REV [mitochondria] => 3-hydroxypropionyl-CoA [mitochondria] + NADP+ [mitochondria]. (reversible) (No15), encoded by HSD17B11.
- 4.7893e-05 prot_Q92506 [extracellular] + pmet_HMR_9804_REV [mitochondria] => 3-hydroxypropionyl-CoA [mitochondria] + NADP+ [mitochondria]. (reversible) (No16), encoded by HSD17B8.
- 1.5518e-06 prot_Q9HBH5 [extracellular] + pmet_HMR_9804_REV [mitochondria] => 3-hydroxypropionyl-CoA [mitochondria] + NADP+ [mitochondria]. (reversible) (No17), encoded by RDH14.
- pmet_HMR_9804 [mitochondria] + 0.0015753 prot_Q9H2F3 [extracellular] => H+ [mitochondria] + NADPH [mitochondria] + 3-oxopropionyl-CoA [mitochondria]. (No2), encoded by HSD3B7.
- pmet_HMR_9804 [mitochondria] + 1.1067e-06 prot_Q13268 [extracellular] => H+ [mitochondria] + NADPH [mitochondria] + 3-oxopropionyl-CoA [mitochondria]. (No3), encoded by DHRS2.
- pmet_HMR_9804 [mitochondria] + 1.1067e-06 prot_Q9BUP3 [extracellular] => H+ [mitochondria] + NADPH [mitochondria] + 3-oxopropionyl-CoA [mitochondria]. (No4), encoded by HTATIP2.
- pmet_HMR_9804 [mitochondria] + 0.15432 prot_Q8IZV5 [extracellular] => H+ [mitochondria] + NADPH [mitochondria] + 3-oxopropionyl-CoA [mitochondria]. (No5), encoded by RDH10.
- pmet_HMR_9804 [mitochondria] + 1.1067e-06 prot_Q8N4T8 [extracellular] => H+ [mitochondria] + NADPH [mitochondria] + 3-oxopropionyl-CoA [mitochondria]. (No6), encoded by CBR4.
- pmet_HMR_9804 [mitochondria] + 1.1067e-06 prot_Q13363 [extracellular] => H+ [mitochondria] + NADPH [mitochondria] + 3-oxopropionyl-CoA [mitochondria]. (No7), encoded by CTBP1.
- pmet_HMR_9804 [mitochondria] + 1.1067e-06 prot_Q8NBN7 [extracellular] => H+ [mitochondria] + NADPH [mitochondria] + 3-oxopropionyl-CoA [mitochondria]. (No8), encoded by RDH13.
- pmet_HMR_9804 [mitochondria] + 0.00054825 prot_Q9BUT1 [extracellular] => H+ [mitochondria] + NADPH [mitochondria] + 3-oxopropionyl-CoA [mitochondria]. (No9), encoded by BDH2.
- pmet_HMR_9804 [mitochondria] + 1.1067e-06 prot_Q7Z5J1 [extracellular] => H+ [mitochondria] + NADPH [mitochondria] + 3-oxopropionyl-CoA [mitochondria]. (No10), encoded by HSD11B1L.
- pmet_HMR_9804 [mitochondria] + 1.1067e-06 prot_Q9NZC7 [extracellular] => H+ [mitochondria] + NADPH [mitochondria] + 3-oxopropionyl-CoA [mitochondria]. (No11), encoded by WWOX.
- pmet_HMR_9804 [mitochondria] + 0.00018275 prot_Q04828 [extracellular] => H+ [mitochondria] + NADPH [mitochondria] + 3-oxopropionyl-CoA [mitochondria]. (No12), encoded by AKR1C1.
- 9.812e-07 prot_P11766 [extracellular] + pmet_HMR_9804 [mitochondria] => H+ [mitochondria] + NADPH [mitochondria] + 3-oxopropionyl-CoA [mitochondria]. (No13), encoded by ADH5.
- 1.1067e-06 prot_O60218 [extracellular] + pmet_HMR_9804 [mitochondria] => H+ [mitochondria] + NADPH [mitochondria] + 3-oxopropionyl-CoA [mitochondria]. (No14), encoded by AKR1B10.
- pmet_HMR_9804 [mitochondria] + 4.7893e-05 prot_Q8NBQ5 [extracellular] => H+ [mitochondria] + NADPH [mitochondria] + 3-oxopropionyl-CoA [mitochondria]. (No15), encoded by HSD17B11.
- pmet_HMR_9804 [mitochondria] + 4.7893e-05 prot_Q92506 [extracellular] => H+ [mitochondria] + NADPH [mitochondria] + 3-oxopropionyl-CoA [mitochondria]. (No16), encoded by HSD17B8.
- pmet_HMR_9804 [mitochondria] + 1.1067e-06 prot_Q9HBH5 [extracellular] => H+ [mitochondria] + NADPH [mitochondria] + 3-oxopropionyl-CoA [mitochondria]. (No17), encoded by RDH14.

Genes: ACSS3, ACSS2, ACSS1, ACAD10, ACADM, ACADS, ACAD8, ACAD9, ACADSB, ACAD11, BCKDHB, DLD, DBT, BCKDHA, MLYCD, ALDH6A1, DHCR24, HIBCH, HSD17B14, HSD3B7, DHRS2, HTATIP2, RDH10, CBR4, CTBP1, RDH13, BDH2, HSD11B1L, WWOX, AKR1C1, ADH5, AKR1B10, HSD17B11, HSD17B8, RDH14, ACAT1